formaldehyde assimilation III (dihydroxyacetone cycle) in an organism or community that the file does not name
Subsystem of 370_genome (pavan-kumar-s/community_modelling), a genome-scale metabolic model of an organism or community that the file does not name. It holds 27 reactions and 8 genes.

reaction | equation | compartment | EC | gene rule | PMID
D-Fructose-1,6-bisphosphate 1-phosphohydrolase | H2O + D-fructose-1,6-bisphosphate -> Phosphate + D-fructose-6-phosphate | cytosol | 3.1.3.11 | - | -
D-Fructose 6-phosphate:D-glyceraldehyde-3-phosphate glycolaldehyde transferase | D-fructose-6-phosphate + Glyceraldehyde3-phosphate <-> D-Erythrose4-phosphate + D-Xylulose5-phosphate | cytosol | 2.2.1.1 | NODE_1_890232_892298 | -
D-Xylulose-5-phosphate:formaldehyde glycolaldehydetransferase | D-Xylulose5-phosphate + Formaldehyde -> Glycerone + Glyceraldehyde3-phosphate | cytosol | 2.2.1.3 | NODE_1_890232_892298 | -
D-glyceraldehyde-3-phosphate aldose-ketose-isomerase | Glyceraldehyde3-phosphate <-> Glycerone-phosphate | cytosol | 5.3.1.1 | NODE_1_901093_900326 | -
D-fructose-1,6-bisphosphate D-glyceraldehyde-3-phosphate-lyase (glycerone-phosphate-forming) | D-fructose-1,6-bisphosphate <-> Glycerone-phosphate + Glyceraldehyde3-phosphate | cytosol | 4.1.2.13, 4.1.2.7 | NODE_3_341801_342814 | -
Sedoheptulose 1,7-bisphosphate D-glyceraldehyde-3-phosphate-lyase | Sedoheptulose 1,7-bisphosphate <-> D-Erythrose4-phosphate + Glycerone-phosphate | cytosol | 4.1.2.13, 4.1.2.7 | NODE_3_341801_342814 | -
D-Fructose 1-phosphate D-glyceraldehyde-3-phosphate-lyase | D-fructose-1-phosphate <-> Glycerone-phosphate + D-Glyceraldehyde | cytosol | 4.1.2.13, 4.1.2.7 | NODE_3_341801_342814 | -
beta-D-fructose-1,6-bisphosphate D-glyceraldehyde-3-phosphate-lyase (glycerone-phosphate-forming) | 1,6-di-O-phosphonato-beta-D-fructofuranose <-> Glycerone-phosphate + Glyceraldehyde3-phosphate | cytosol | 4.1.2.13, 4.1.2.7 | NODE_3_341801_342814 | -
D-Glyceraldehyde-3-phosphate:NAD+ oxidoreductase(phosphorylating) | Phosphate + NAD + Glyceraldehyde3-phosphate <-> H+ + NADH + 1,3-Bisphospho-D-glycerate | cytosol | 1.2.1.12 | NODE_1_1149940_1150995 | -
ATP:3-phospho-D-glycerate 1-phosphotransferase | ATP + 3-Phosphoglycerate <-> ADP + 1,3-Bisphospho-D-glycerate | cytosol | 2.7.2.3 | NODE_1_902363_901161 | -
Sedoheptulose-7-phosphate:D-glyceraldehyde-3-phosphate glycolaldehyde transferase | Glyceraldehyde3-phosphate + Sedoheptulose7-phosphate <-> ribose-5-phosphate + D-Xylulose5-phosphate | cytosol | 2.2.1.1 | NODE_1_890232_892298 | -
D-ribose-5-phosphate aldose-ketose-isomerase | ribose-5-phosphate <-> D-Ribulose5-phosphate | cytosol | 5.3.1.6 | NODE_2_409205_409867 | -
D-Ribulose-5-phosphate 3-epimerase | D-Ribulose5-phosphate <-> D-Xylulose5-phosphate | cytosol | 5.1.3.1 | NODE_1_656510_657112 | -
D-xylulose-5-phosphate:thiamin diphosphate glycolaldehydetransferase | TPP + D-Xylulose5-phosphate <-> Glyceraldehyde3-phosphate + 2-(1,2-Dihydroxyethyl)-TPP | cytosol | 2.2.1.1 | NODE_1_890232_892298 | -
sedoheptulose-7-phosphate:D-glyceraldehyde-3-phosphate glyceronetransferase | Glyceraldehyde3-phosphate + Sedoheptulose7-phosphate <-> D-fructose-6-phosphate + D-Erythrose4-phosphate | cytosol | 2.2.1.2 | NODE_1_892470_893525 | -
beta-D-Fructose 6-phosphate:D-glyceraldehyde-3-phosphate glycolaldehyde transferase | Glyceraldehyde3-phosphate + 6-O-phosphonato-beta-D-fructofuranose <-> D-Erythrose4-phosphate + D-Xylulose5-phosphate | cytosol | 2.2.1.1 | NODE_1_890232_892298 | -
Sedoheptulose-7-phosphate:D-glyceraldehyde-3-phosphate glycolaldehyde transferase | Glyceraldehyde3-phosphate + Sedoheptulose7-phosphate <-> D-Xylulose5-phosphate + alpha-D-Ribose 5-phosphate | cytosol | 2.2.1.1 | NODE_1_890232_892298 | -
D-ribose-5-phosphate aldose-ketose-isomerase | alpha-D-Ribose 5-phosphate <-> D-Ribulose5-phosphate | cytosol | 5.3.1.6 | NODE_2_409205_409867 | -
sedoheptulose-7-phosphate:D-glyceraldehyde-3-phosphate glycolaldehydetransferase | Aminofructose 6-phosphate + alpha-D-Ribose 5-phosphate <-> Sedoheptulose7-phosphate + Iminoerythrose 4-phosphate | cytosol | 2.2.1.1 | NODE_1_890232_892298 | -
sedoheptulose-7-phosphate:D-glyceraldehyde-3-phosphate glycolaldehydetransferase | ribose-5-phosphate + Aminofructose 6-phosphate <-> Sedoheptulose7-phosphate + Iminoerythrose 4-phosphate | cytosol | 2.2.1.1 | NODE_1_890232_892298 | -
D-Sedoheptulose-7-phosphate:thiamin diphosphate glycolaldehydetransferase | TPP + Sedoheptulose7-phosphate <-> ribose-5-phosphate + 2-(1,2-Dihydroxyethyl)-TPP | cytosol | 2.2.1.1 | NODE_1_890232_892298 | -
alpha,beta-Dihydroxyethyl-TPP:formaldehyde glycolaldehydetransferase | Formaldehyde + 2-(1,2-Dihydroxyethyl)-TPP -> TPP + Glycerone | cytosol | 2.2.1.3 | NODE_1_890232_892298 | -
D-Sedoheptulose-7-phosphate:thiamin diphosphate glycolaldehydetransferase | TPP + Sedoheptulose7-phosphate <-> 2-(1,2-Dihydroxyethyl)-TPP + alpha-D-Ribose 5-phosphate | cytosol | 2.2.1.1 | NODE_1_890232_892298 | -
ATP:glycerone phosphotransferase | ATP + Glycerone -> H+ + ADP + Glycerone-phosphate | cytosol | 2.7.1.29 | - | -
beta-D-Fructose 1,6-bisphosphate 1-phosphohydrolase | H2O + 1,6-di-O-phosphonato-beta-D-fructofuranose -> Phosphate + 6-O-phosphonato-beta-D-fructofuranose | cytosol | 3.1.3.11 | - | -
Fructose-bisphosphatase | H2O + 1,6-di-O-phosphonato-beta-D-fructofuranose -> Phosphate + D-fructose-6-phosphate | cytosol | 3.1.3.11 | - | -
Ribulose Phosphate 3 Epimerase | L-ribulose-5-phosphate <-> L-Xylulose 5-phosphate | cytosol | 5.1.3.1 | NODE_1_656510_657112 | -

Genes: NODE_1_901093_900326, NODE_2_409205_409867, NODE_1_1149940_1150995, NODE_1_890232_892298, NODE_3_341801_342814, NODE_1_902363_901161, NODE_1_656510_657112, NODE_1_892470_893525